Metabolic pathways - Mycolicibacterium gilvum Spyr1 (part 1 of 9)
KEGG pathway msp01100
Organism: Mycolicibacterium gilvum Spyr1 (Prokaryotes > Bacteria > Actinomycetota > Mycolicibacterium)
Derived from the reference map by orthology, which does not show that the pathway is active here.
Class: Pathway map

## Fatty acid biosynthesis, elongation (module M00083, complete in this genome)
1. Acetyl-[acyl-carrier protein] + Malonyl-[acyl-carrier protein] <=> Acetoacetyl-[acp]. Acetyl-[acyl-carrier protein] + Malonyl-[acyl-carrier protein] <=> Acetoacetyl-[acp] + CO2 + Acyl-carrier protein (R04355, EC 2.3.1.-). Catalysed by fatty acid synthase, bacteria type: Mspyr1_19590.
2. Acetoacetyl-[acp] <=> (3R)-3-Hydroxybutanoyl-[acyl-carrier protein]. (3R)-3-Hydroxybutanoyl-[acyl-carrier protein] + NADP+ <=> Acetoacetyl-[acp] + NADPH + H+ (R04533, EC 1.1.1.100, 2.3.1.-). Catalysed by 3-oxoacyl-[acyl-carrier protein] reductase: Mspyr1_03420, Mspyr1_04620, Mspyr1_12320, Mspyr1_14950, Mspyr1_18500, Mspyr1_28180, Mspyr1_37180, Mspyr1_46850, Mspyr1_49460; fatty acid synthase, bacteria type: Mspyr1_19590.
3. (3R)-3-Hydroxybutanoyl-[acyl-carrier protein] <=> But-2-enoyl-[acyl-carrier protein]. (3R)-3-Hydroxybutanoyl-[acyl-carrier protein] <=> But-2-enoyl-[acyl-carrier protein] + H2O (R04428, EC 2.3.1.-). Catalysed by fatty acid synthase, bacteria type: Mspyr1_19590.
4. But-2-enoyl-[acyl-carrier protein] <=> Butyryl-[acp]. Butyryl-[acp] + NAD+ <=> But-2-enoyl-[acyl-carrier protein] + NADH + H+ (R04429, EC 1.3.1.9, 2.3.1.-). Catalysed by enoyl-[acyl-carrier protein] reductase II: Mspyr1_49590; fatty acid synthase, bacteria type: Mspyr1_19590.
5. Butyryl-[acp] + Malonyl-[acyl-carrier protein] <=> 3-Oxohexanoyl-[acp]. Butyryl-[acp] + Malonyl-[acyl-carrier protein] <=> 3-Oxohexanoyl-[acp] + CO2 + Acyl-carrier protein (R04952, EC 2.3.1.-). Catalysed by fatty acid synthase, bacteria type: Mspyr1_19590.
6. 3-Oxohexanoyl-[acp] <=> (3R)-3-Hydroxyhexanoyl-[acyl-carrier protein]. (3R)-3-Hydroxyhexanoyl-[acyl-carrier protein] + NADP+ <=> 3-Oxohexanoyl-[acp] + NADPH + H+ (R04953, EC 1.1.1.100, 2.3.1.-). Catalysed by 3-oxoacyl-[acyl-carrier protein] reductase: Mspyr1_03420, Mspyr1_04620, Mspyr1_12320, Mspyr1_14950, Mspyr1_18500, Mspyr1_28180, Mspyr1_37180, Mspyr1_46850, Mspyr1_49460; fatty acid synthase, bacteria type: Mspyr1_19590.
7. (3R)-3-Hydroxyhexanoyl-[acyl-carrier protein] <=> trans-Hex-2-enoyl-[acp]. (3R)-3-Hydroxyhexanoyl-[acyl-carrier protein] <=> trans-Hex-2-enoyl-[acp] + H2O (R04954, EC 2.3.1.-). Catalysed by fatty acid synthase, bacteria type: Mspyr1_19590.
8. trans-Hex-2-enoyl-[acp] <=> Hexanoyl-[acp]. Hexanoyl-[acp] + NAD+ <=> trans-Hex-2-enoyl-[acp] + NADH + H+ (R04955, EC 1.3.1.9, 2.3.1.-). Catalysed by enoyl-[acyl-carrier protein] reductase II: Mspyr1_49590; fatty acid synthase, bacteria type: Mspyr1_19590.
9. Hexanoyl-[acp] + Malonyl-[acyl-carrier protein] <=> 3-Oxooctanoyl-[acp]. Hexanoyl-[acp] + Malonyl-[acyl-carrier protein] <=> 3-Oxooctanoyl-[acp] + CO2 + Acyl-carrier protein (R04957, EC 2.3.1.-). Catalysed by fatty acid synthase, bacteria type: Mspyr1_19590.
10. 3-Oxooctanoyl-[acp] <=> (3R)-3-Hydroxyoctanoyl-[acyl-carrier protein]. (3R)-3-Hydroxyoctanoyl-[acyl-carrier protein] + NADP+ <=> 3-Oxooctanoyl-[acp] + NADPH + H+ (R04536, EC 1.1.1.100, 2.3.1.-). Catalysed by 3-oxoacyl-[acyl-carrier protein] reductase: Mspyr1_03420, Mspyr1_04620, Mspyr1_12320, Mspyr1_14950, Mspyr1_18500, Mspyr1_28180, Mspyr1_37180, Mspyr1_46850, Mspyr1_49460; fatty acid synthase, bacteria type: Mspyr1_19590.
11. (3R)-3-Hydroxyoctanoyl-[acyl-carrier protein] <=> trans-Oct-2-enoyl-[acp]. (3R)-3-Hydroxyoctanoyl-[acyl-carrier protein] <=> trans-Oct-2-enoyl-[acp] + H2O (R04537, EC 2.3.1.-). Catalysed by fatty acid synthase, bacteria type: Mspyr1_19590.
12. trans-Oct-2-enoyl-[acp] <=> Octanoyl-[acp]. Octanoyl-[acp] + NAD+ <=> trans-Oct-2-enoyl-[acp] + NADH + H+ (R04958, EC 1.3.1.9, 2.3.1.-). Catalysed by enoyl-[acyl-carrier protein] reductase II: Mspyr1_49590; fatty acid synthase, bacteria type: Mspyr1_19590.
13. Octanoyl-[acp] + Malonyl-[acyl-carrier protein] <=> 3-Oxodecanoyl-[acp]. Octanoyl-[acp] + Malonyl-[acyl-carrier protein] <=> 3-Oxodecanoyl-[acp] + CO2 + Acyl-carrier protein (R04960, EC 2.3.1.-). Catalysed by fatty acid synthase, bacteria type: Mspyr1_19590.
14. 3-Oxodecanoyl-[acp] <=> (3R)-3-Hydroxydecanoyl-[acyl-carrier protein]. (3R)-3-Hydroxydecanoyl-[acyl-carrier protein] + NADP+ <=> 3-Oxodecanoyl-[acp] + NADPH (R04534, EC 1.1.1.100, 2.3.1.-). Catalysed by 3-oxoacyl-[acyl-carrier protein] reductase: Mspyr1_03420, Mspyr1_04620, Mspyr1_12320, Mspyr1_14950, Mspyr1_18500, Mspyr1_28180, Mspyr1_37180, Mspyr1_46850, Mspyr1_49460; fatty acid synthase, bacteria type: Mspyr1_19590.
15. (3R)-3-Hydroxydecanoyl-[acyl-carrier protein] <=> trans-Dec-2-enoyl-[acp]. (3R)-3-Hydroxydecanoyl-[acyl-carrier protein] <=> trans-Dec-2-enoyl-[acp] + H2O (R04535, EC 2.3.1.-). Catalysed by fatty acid synthase, bacteria type: Mspyr1_19590.
16. trans-Dec-2-enoyl-[acp] <=> Decanoyl-[acp]. Decanoyl-[acp] + NAD+ <=> trans-Dec-2-enoyl-[acp] + NADH + H+ (R04961, EC 1.3.1.9, 2.3.1.-). Catalysed by enoyl-[acyl-carrier protein] reductase II: Mspyr1_49590; fatty acid synthase, bacteria type: Mspyr1_19590.
17. Decanoyl-[acp] + Malonyl-[acyl-carrier protein] <=> 3-Oxododecanoyl-[acp]. Decanoyl-[acp] + Malonyl-[acyl-carrier protein] <=> 3-Oxododecanoyl-[acp] + CO2 + Acyl-carrier protein (R04963, EC 2.3.1.-). Catalysed by fatty acid synthase, bacteria type: Mspyr1_19590.
18. 3-Oxododecanoyl-[acp] <=> (3R)-3-Hydroxydodecanoyl-[acyl-carrier protein]. (3R)-3-Hydroxydodecanoyl-[acyl-carrier protein] + NADP+ <=> 3-Oxododecanoyl-[acp] + NADPH + H+ (R04964, EC 1.1.1.100, 2.3.1.-). Catalysed by 3-oxoacyl-[acyl-carrier protein] reductase: Mspyr1_03420, Mspyr1_04620, Mspyr1_12320, Mspyr1_14950, Mspyr1_18500, Mspyr1_28180, Mspyr1_37180, Mspyr1_46850, Mspyr1_49460; fatty acid synthase, bacteria type: Mspyr1_19590.
19. (3R)-3-Hydroxydodecanoyl-[acyl-carrier protein] <=> trans-Dodec-2-enoyl-[acp]. (3R)-3-Hydroxydodecanoyl-[acyl-carrier protein] <=> trans-Dodec-2-enoyl-[acp] + H2O (R04965, EC 2.3.1.-). Catalysed by fatty acid synthase, bacteria type: Mspyr1_19590.
20. trans-Dodec-2-enoyl-[acp] <=> Dodecanoyl-[acyl-carrier protein]. Dodecanoyl-[acyl-carrier protein] + NAD+ <=> trans-Dodec-2-enoyl-[acp] + NADH + H+ (R04724, EC 1.3.1.9, 2.3.1.-). Catalysed by enoyl-[acyl-carrier protein] reductase II: Mspyr1_49590; fatty acid synthase, bacteria type: Mspyr1_19590.
21. Dodecanoyl-[acyl-carrier protein] + Malonyl-[acyl-carrier protein] <=> 3-Oxotetradecanoyl-[acp]. Dodecanoyl-[acyl-carrier protein] + Malonyl-[acyl-carrier protein] <=> 3-Oxotetradecanoyl-[acp] + CO2 + Acyl-carrier protein (R04726, EC 2.3.1.-). Catalysed by fatty acid synthase, bacteria type: Mspyr1_19590.
22. 3-Oxotetradecanoyl-[acp] <=> (3R)-3-Hydroxytetradecanoyl-[acyl-carrier protein]. (3R)-3-Hydroxytetradecanoyl-[acyl-carrier protein] + NADP+ <=> 3-Oxotetradecanoyl-[acp] + NADPH + H+ (R04566, EC 1.1.1.100, 2.3.1.-). Catalysed by 3-oxoacyl-[acyl-carrier protein] reductase: Mspyr1_03420, Mspyr1_04620, Mspyr1_12320, Mspyr1_14950, Mspyr1_18500, Mspyr1_28180, Mspyr1_37180, Mspyr1_46850, Mspyr1_49460; fatty acid synthase, bacteria type: Mspyr1_19590.
23. (3R)-3-Hydroxytetradecanoyl-[acyl-carrier protein] <=> trans-Tetradec-2-enoyl-[acp]. (3R)-3-Hydroxytetradecanoyl-[acyl-carrier protein] <=> trans-Tetradec-2-enoyl-[acp] + H2O (R04568, EC 2.3.1.-). Catalysed by fatty acid synthase, bacteria type: Mspyr1_19590.
24. trans-Tetradec-2-enoyl-[acp] <=> Tetradecanoyl-[acp]. Tetradecanoyl-[acp] + NAD+ <=> trans-Tetradec-2-enoyl-[acp] + NADH + H+ (R04966, EC 1.3.1.9, 2.3.1.-). Catalysed by enoyl-[acyl-carrier protein] reductase II: Mspyr1_49590; fatty acid synthase, bacteria type: Mspyr1_19590.
25. Tetradecanoyl-[acp] + Malonyl-[acyl-carrier protein] <=> 3-Oxohexadecanoyl-[acp]. Tetradecanoyl-[acp] + Malonyl-[acyl-carrier protein] <=> 3-Oxohexadecanoyl-[acp] + CO2 + Acyl-carrier protein (R04968, EC 2.3.1.-). Catalysed by fatty acid synthase, bacteria type: Mspyr1_19590.
26. 3-Oxohexadecanoyl-[acp] <=> (3R)-3-Hydroxypalmitoyl-[acyl-carrier protein]. (3R)-3-Hydroxypalmitoyl-[acyl-carrier protein] + NADP+ <=> 3-Oxohexadecanoyl-[acp] + NADPH + H+ (R04543, EC 1.1.1.100, 2.3.1.-). Catalysed by 3-oxoacyl-[acyl-carrier protein] reductase: Mspyr1_03420, Mspyr1_04620, Mspyr1_12320, Mspyr1_14950, Mspyr1_18500, Mspyr1_28180, Mspyr1_37180, Mspyr1_46850, Mspyr1_49460; fatty acid synthase, bacteria type: Mspyr1_19590.
27. (3R)-3-Hydroxypalmitoyl-[acyl-carrier protein] <=> trans-Hexadec-2-enoyl-[acp]. (3R)-3-Hydroxypalmitoyl-[acyl-carrier protein] <=> trans-Hexadec-2-enoyl-[acp] + H2O (R04544, EC 2.3.1.-). Catalysed by fatty acid synthase, bacteria type: Mspyr1_19590.
28. trans-Hexadec-2-enoyl-[acp] <=> Hexadecanoyl-[acp]. Hexadecanoyl-[acp] + NAD+ <=> trans-Hexadec-2-enoyl-[acp] + NADH + H+ (R04969, EC 1.3.1.9, 2.3.1.-). Catalysed by enoyl-[acyl-carrier protein] reductase II: Mspyr1_49590; fatty acid synthase, bacteria type: Mspyr1_19590.

## beta-Oxidation (module M00087, complete in this genome)
1. Palmitoyl-CoA <=> trans-Hexadec-2-enoyl-CoA. Palmitoyl-CoA + FAD <=> trans-Hexadec-2-enoyl-CoA + FADH2 (R01279, EC 1.3.3.6, 1.3.8.7, 1.3.8.8). Catalysed by acyl-CoA oxidase: Mspyr1_21640; acyl-CoA dehydrogenase: Mspyr1_00980, Mspyr1_03580, Mspyr1_12830, Mspyr1_18680, Mspyr1_18720, Mspyr1_18770, Mspyr1_31720, Mspyr1_38550, Mspyr1_38670, Mspyr1_39580, Mspyr1_45880, Mspyr1_50930; long-chain-acyl-CoA dehydrogenase: Mspyr1_15450.
2. trans-Hexadec-2-enoyl-CoA <=> (S)-3-Hydroxyhexadecanoyl-CoA. (S)-3-Hydroxyhexadecanoyl-CoA <=> trans-Hexadec-2-enoyl-CoA + H2O (R04738, EC 4.2.1.17). Catalysed by enoyl-CoA hydratase: Mspyr1_09260, Mspyr1_09520, Mspyr1_11390, Mspyr1_12790, Mspyr1_14600, Mspyr1_14610, Mspyr1_15520, Mspyr1_19860, Mspyr1_33790, Mspyr1_36160, Mspyr1_37030, Mspyr1_42270, Mspyr1_45030, Mspyr1_45450, Mspyr1_46770, Mspyr1_49910; 3-hydroxyacyl-CoA dehydrogenase / enoyl-CoA hydratase / 3-hydroxybutyryl-CoA epimerase: 3-hydroxyacyl-CoA dehydrogenase (Mspyr1_10740).
3. (S)-3-Hydroxyhexadecanoyl-CoA <=> 3-Oxopalmitoyl-CoA. (S)-3-Hydroxyhexadecanoyl-CoA + NAD+ <=> 3-Oxopalmitoyl-CoA + NADH + H+ (R04737, EC 1.1.1.35). Catalysed by 3-hydroxyacyl-CoA dehydrogenase / enoyl-CoA hydratase / 3-hydroxybutyryl-CoA epimerase: 3-hydroxyacyl-CoA dehydrogenase.
4. 3-Oxopalmitoyl-CoA <=> Tetradecanoyl-CoA + Acetyl-CoA. Tetradecanoyl-CoA + Acetyl-CoA <=> CoA + 3-Oxopalmitoyl-CoA (R03991, EC 2.3.1.16). Catalysed by acetyl-CoA acyltransferase: Mspyr1_37050, Mspyr1_14490, Mspyr1_15430, Mspyr1_18710, Mspyr1_31230.
5. Tetradecanoyl-CoA <=> trans-Tetradec-2-enoyl-CoA. Tetradecanoyl-CoA + FAD <=> trans-Tetradec-2-enoyl-CoA + FADH2 (R03990, EC 1.3.3.6, 1.3.8.7, 1.3.8.8). Catalysed by acyl-CoA oxidase: Mspyr1_21640; acyl-CoA dehydrogenase: Mspyr1_00980, Mspyr1_03580, Mspyr1_12830, Mspyr1_18680, Mspyr1_18720, Mspyr1_18770, Mspyr1_31720, Mspyr1_38550, Mspyr1_38670, Mspyr1_39580, Mspyr1_45880, Mspyr1_50930; long-chain-acyl-CoA dehydrogenase: Mspyr1_15450.
6. trans-Tetradec-2-enoyl-CoA <=> (S)-3-Hydroxytetradecanoyl-CoA. (S)-3-Hydroxytetradecanoyl-CoA <=> trans-Tetradec-2-enoyl-CoA + H2O (R04740, EC 4.2.1.17). Catalysed by enoyl-CoA hydratase: Mspyr1_09260, Mspyr1_09520, Mspyr1_11390, Mspyr1_12790, Mspyr1_14600, Mspyr1_14610, Mspyr1_15520, Mspyr1_19860, Mspyr1_33790, Mspyr1_36160, Mspyr1_37030, Mspyr1_42270, Mspyr1_45030, Mspyr1_45450, Mspyr1_46770, Mspyr1_49910; 3-hydroxyacyl-CoA dehydrogenase / enoyl-CoA hydratase / 3-hydroxybutyryl-CoA epimerase: 3-hydroxyacyl-CoA dehydrogenase.
7. (S)-3-Hydroxytetradecanoyl-CoA <=> 3-Oxotetradecanoyl-CoA. (S)-3-Hydroxytetradecanoyl-CoA + NAD+ <=> 3-Oxotetradecanoyl-CoA + NADH (R04739, EC 1.1.1.35). Catalysed by 3-hydroxyacyl-CoA dehydrogenase / enoyl-CoA hydratase / 3-hydroxybutyryl-CoA epimerase: 3-hydroxyacyl-CoA dehydrogenase.
8. 3-Oxotetradecanoyl-CoA <=> Lauroyl-CoA + Acetyl-CoA. Lauroyl-CoA + Acetyl-CoA <=> CoA + 3-Oxotetradecanoyl-CoA (R03858, EC 2.3.1.16). Catalysed by acetyl-CoA acyltransferase: Mspyr1_37050, Mspyr1_14490, Mspyr1_15430, Mspyr1_18710, Mspyr1_31230.
9. Lauroyl-CoA <=> 2-trans-Dodecenoyl-CoA. Lauroyl-CoA + FAD <=> 2-trans-Dodecenoyl-CoA + FADH2 (R03857, EC 1.3.3.6, 1.3.8.7, 1.3.8.8). Catalysed by acyl-CoA oxidase: Mspyr1_21640; acyl-CoA dehydrogenase: Mspyr1_00980, Mspyr1_03580, Mspyr1_12830, Mspyr1_18680, Mspyr1_18720, Mspyr1_18770, Mspyr1_31720, Mspyr1_38550, Mspyr1_38670, Mspyr1_39580, Mspyr1_45880, Mspyr1_50930; long-chain-acyl-CoA dehydrogenase: Mspyr1_15450.
10. 2-trans-Dodecenoyl-CoA <=> (S)-3-Hydroxydodecanoyl-CoA. (S)-3-Hydroxydodecanoyl-CoA <=> 2-trans-Dodecenoyl-CoA + H2O (R04170, EC 4.2.1.17). Catalysed by enoyl-CoA hydratase: Mspyr1_09260, Mspyr1_09520, Mspyr1_11390, Mspyr1_12790, Mspyr1_14600, Mspyr1_14610, Mspyr1_15520, Mspyr1_19860, Mspyr1_33790, Mspyr1_36160, Mspyr1_37030, Mspyr1_42270, Mspyr1_45030, Mspyr1_45450, Mspyr1_46770, Mspyr1_49910; 3-hydroxyacyl-CoA dehydrogenase / enoyl-CoA hydratase / 3-hydroxybutyryl-CoA epimerase: 3-hydroxyacyl-CoA dehydrogenase.
11. (S)-3-Hydroxydodecanoyl-CoA <=> 3-Oxododecanoyl-CoA. (S)-3-Hydroxydodecanoyl-CoA + NAD+ <=> 3-Oxododecanoyl-CoA + NADH + H+ (R04741, EC 1.1.1.35). Catalysed by 3-hydroxyacyl-CoA dehydrogenase / enoyl-CoA hydratase / 3-hydroxybutyryl-CoA epimerase: 3-hydroxyacyl-CoA dehydrogenase.
12. 3-Oxododecanoyl-CoA <=> Decanoyl-CoA + Acetyl-CoA. Decanoyl-CoA + Acetyl-CoA <=> CoA + 3-Oxododecanoyl-CoA (R04742, EC 2.3.1.16). Catalysed by acetyl-CoA acyltransferase: Mspyr1_37050, Mspyr1_14490, Mspyr1_15430, Mspyr1_18710, Mspyr1_31230.
13. Decanoyl-CoA <=> trans-Dec-2-enoyl-CoA. Decanoyl-CoA + FAD <=> trans-Dec-2-enoyl-CoA + FADH2 (R04754, EC 1.3.3.6, 1.3.8.7, 1.3.8.8). Catalysed by acyl-CoA oxidase: Mspyr1_21640; acyl-CoA dehydrogenase: Mspyr1_00980, Mspyr1_03580, Mspyr1_12830, Mspyr1_18680, Mspyr1_18720, Mspyr1_18770, Mspyr1_31720, Mspyr1_38550, Mspyr1_38670, Mspyr1_39580, Mspyr1_45880, Mspyr1_50930; long-chain-acyl-CoA dehydrogenase: Mspyr1_15450.
14. trans-Dec-2-enoyl-CoA <=> (S)-Hydroxydecanoyl-CoA. (S)-Hydroxydecanoyl-CoA <=> trans-Dec-2-enoyl-CoA + H2O (R04744, EC 4.2.1.17). Catalysed by enoyl-CoA hydratase: Mspyr1_09260, Mspyr1_09520, Mspyr1_11390, Mspyr1_12790, Mspyr1_14600, Mspyr1_14610, Mspyr1_15520, Mspyr1_19860, Mspyr1_33790, Mspyr1_36160, Mspyr1_37030, Mspyr1_42270, Mspyr1_45030, Mspyr1_45450, Mspyr1_46770, Mspyr1_49910; 3-hydroxyacyl-CoA dehydrogenase / enoyl-CoA hydratase / 3-hydroxybutyryl-CoA epimerase: 3-hydroxyacyl-CoA dehydrogenase.
15. (S)-Hydroxydecanoyl-CoA <=> 3-Oxodecanoyl-CoA. Reaction R04743. No gene is listed for this step.
16. 3-Oxodecanoyl-CoA <=> Octanoyl-CoA + Acetyl-CoA. Octanoyl-CoA + Acetyl-CoA <=> CoA + 3-Oxodecanoyl-CoA (R03778, EC 2.3.1.16). Catalysed by acetyl-CoA acyltransferase: Mspyr1_37050, Mspyr1_14490, Mspyr1_15430, Mspyr1_18710, Mspyr1_31230.
17. Octanoyl-CoA <=> trans-Oct-2-enoyl-CoA. Octanoyl-CoA + FAD <=> trans-Oct-2-enoyl-CoA + FADH2 (R03777, EC 1.3.3.6, 1.3.8.7, 1.3.8.8). Catalysed by acyl-CoA oxidase: Mspyr1_21640; acyl-CoA dehydrogenase: Mspyr1_00980, Mspyr1_03580, Mspyr1_12830, Mspyr1_18680, Mspyr1_18720, Mspyr1_18770, Mspyr1_31720, Mspyr1_38550, Mspyr1_38670, Mspyr1_39580, Mspyr1_45880, Mspyr1_50930; long-chain-acyl-CoA dehydrogenase: Mspyr1_15450.
18. trans-Oct-2-enoyl-CoA <=> (S)-3-Hydroxyoctanoyl-CoA. (S)-3-Hydroxyoctanoyl-CoA <=> trans-Oct-2-enoyl-CoA + H2O (R04746, EC 4.2.1.17). Catalysed by enoyl-CoA hydratase: Mspyr1_09260, Mspyr1_09520, Mspyr1_11390, Mspyr1_12790, Mspyr1_14600, Mspyr1_14610, Mspyr1_15520, Mspyr1_19860, Mspyr1_33790, Mspyr1_36160, Mspyr1_37030, Mspyr1_42270, Mspyr1_45030, Mspyr1_45450, Mspyr1_46770, Mspyr1_49910; 3-hydroxyacyl-CoA dehydrogenase / enoyl-CoA hydratase / 3-hydroxybutyryl-CoA epimerase: 3-hydroxyacyl-CoA dehydrogenase.
19. (S)-3-Hydroxyoctanoyl-CoA <=> 3-Oxooctanoyl-CoA. (S)-3-Hydroxyoctanoyl-CoA + NAD+ <=> 3-Oxooctanoyl-CoA + NADH + H+ (R04745, EC 1.1.1.35). Catalysed by 3-hydroxyacyl-CoA dehydrogenase / enoyl-CoA hydratase / 3-hydroxybutyryl-CoA epimerase: 3-hydroxyacyl-CoA dehydrogenase.
20. 3-Oxooctanoyl-CoA <=> Hexanoyl-CoA + Acetyl-CoA. Hexanoyl-CoA + Acetyl-CoA <=> CoA + 3-Oxooctanoyl-CoA (R04747, EC 2.3.1.16). Catalysed by acetyl-CoA acyltransferase: Mspyr1_37050, Mspyr1_14490, Mspyr1_15430, Mspyr1_18710, Mspyr1_31230.
21. Hexanoyl-CoA <=> trans-Hex-2-enoyl-CoA. Hexanoyl-CoA + FAD <=> trans-Hex-2-enoyl-CoA + FADH2 (R04751, EC 1.3.3.6, 1.3.8.7, 1.3.8.8). Catalysed by acyl-CoA oxidase: Mspyr1_21640; acyl-CoA dehydrogenase: Mspyr1_00980, Mspyr1_03580, Mspyr1_12830, Mspyr1_18680, Mspyr1_18720, Mspyr1_18770, Mspyr1_31720, Mspyr1_38550, Mspyr1_38670, Mspyr1_39580, Mspyr1_45880, Mspyr1_50930; long-chain-acyl-CoA dehydrogenase: Mspyr1_15450.
22. trans-Hex-2-enoyl-CoA <=> (S)-Hydroxyhexanoyl-CoA. (S)-Hydroxyhexanoyl-CoA <=> trans-Hex-2-enoyl-CoA + H2O (R04749, EC 4.2.1.17). Catalysed by enoyl-CoA hydratase: Mspyr1_09260, Mspyr1_09520, Mspyr1_11390, Mspyr1_12790, Mspyr1_14600, Mspyr1_14610, Mspyr1_15520, Mspyr1_19860, Mspyr1_33790, Mspyr1_36160, Mspyr1_37030, Mspyr1_42270, Mspyr1_45030, Mspyr1_45450, Mspyr1_46770, Mspyr1_49910; 3-hydroxyacyl-CoA dehydrogenase / enoyl-CoA hydratase / 3-hydroxybutyryl-CoA epimerase: 3-hydroxyacyl-CoA dehydrogenase.
23. (S)-Hydroxyhexanoyl-CoA <=> 3-Oxohexanoyl-CoA. (S)-Hydroxyhexanoyl-CoA + NAD+ <=> 3-Oxohexanoyl-CoA + NADH + H+ (R04748, EC 1.1.1.35). Catalysed by 3-hydroxyacyl-CoA dehydrogenase / enoyl-CoA hydratase / 3-hydroxybutyryl-CoA epimerase: 3-hydroxyacyl-CoA dehydrogenase.
24. 3-Oxohexanoyl-CoA <=> Butanoyl-CoA + Acetyl-CoA. Acetyl-CoA + Butanoyl-CoA <=> CoA + 3-Oxohexanoyl-CoA (R01177, EC 2.3.1.16, 2.3.1.9). Catalysed by acetyl-CoA C-acetyltransferase: Mspyr1_03430, Mspyr1_08910, Mspyr1_09200, Mspyr1_10730, Mspyr1_11920, Mspyr1_12690, Mspyr1_14640, Mspyr1_17730, Mspyr1_19320, Mspyr1_26710, Mspyr1_37050, Mspyr1_37170, Mspyr1_46830, Mspyr1_48300; acetyl-CoA acyltransferase: Mspyr1_37050, Mspyr1_14490, Mspyr1_15430, Mspyr1_18710, Mspyr1_31230.
25. Butanoyl-CoA <=> Crotonoyl-CoA. Butanoyl-CoA + FAD <=> FADH2 + Crotonoyl-CoA (R01175, EC 1.3.3.6, 1.3.8.7). Catalysed by acyl-CoA oxidase: Mspyr1_21640; acyl-CoA dehydrogenase: Mspyr1_00980, Mspyr1_03580, Mspyr1_12830, Mspyr1_18680, Mspyr1_18720, Mspyr1_18770, Mspyr1_31720, Mspyr1_38550, Mspyr1_38670, Mspyr1_39580, Mspyr1_45880, Mspyr1_50930.
26. Crotonoyl-CoA <=> (S)-3-Hydroxybutanoyl-CoA. (S)-3-Hydroxybutanoyl-CoA <=> Crotonoyl-CoA + H2O (R03026, EC 4.2.1.17). Catalysed by enoyl-CoA hydratase: Mspyr1_09260, Mspyr1_09520, Mspyr1_11390, Mspyr1_12790, Mspyr1_14600, Mspyr1_14610, Mspyr1_15520, Mspyr1_19860, Mspyr1_33790, Mspyr1_36160, Mspyr1_37030, Mspyr1_42270, Mspyr1_45030, Mspyr1_45450, Mspyr1_46770, Mspyr1_49910; 3-hydroxyacyl-CoA dehydrogenase / enoyl-CoA hydratase / 3-hydroxybutyryl-CoA epimerase: 3-hydroxyacyl-CoA dehydrogenase.
27. (S)-3-Hydroxybutanoyl-CoA <=> Acetoacetyl-CoA. (S)-3-Hydroxybutanoyl-CoA + NAD+ <=> Acetoacetyl-CoA + NADH + H+ (R01975, EC 1.1.1.35). Catalysed by 3-hydroxyacyl-CoA dehydrogenase / enoyl-CoA hydratase / 3-hydroxybutyryl-CoA epimerase: 3-hydroxyacyl-CoA dehydrogenase.
28. Acetoacetyl-CoA <=> Acetyl-CoA. 2 Acetyl-CoA <=> CoA + Acetoacetyl-CoA (R00238, EC 2.3.1.16, 2.3.1.9). Catalysed by acetyl-CoA C-acetyltransferase: Mspyr1_03430, Mspyr1_08910, Mspyr1_09200, Mspyr1_10730, Mspyr1_11920, Mspyr1_12690, Mspyr1_14640, Mspyr1_17730, Mspyr1_19320, Mspyr1_26710, Mspyr1_37050, Mspyr1_37170, Mspyr1_46830, Mspyr1_48300; acetyl-CoA acyltransferase: Mspyr1_37050, Mspyr1_14490, Mspyr1_15430, Mspyr1_18710, Mspyr1_31230.

## Citrate cycle (TCA cycle, Krebs cycle) (module M00009, complete in this genome)
1. Acetyl-CoA + Oxaloacetate <=> Citrate. Citrate + CoA <=> Acetyl-CoA + H2O + Oxaloacetate (R00351, EC 2.3.3.1). Catalysed by citrate synthase: Mspyr1_11120, Mspyr1_11150.
2. Citrate <=> Isocitrate. Citrate <=> cis-Aconitate + H2O (R01325, EC 4.2.1.3). Catalysed by aconitate hydratase: Mspyr1_30110. Then: Isocitrate <=> cis-Aconitate + H2O (R01900, EC 4.2.1.3). Catalysed by aconitate hydratase: Mspyr1_30110. Alternatively: Citrate <=> Isocitrate (R01324, EC 4.2.1.3). Catalysed by aconitate hydratase: Mspyr1_30110.
3. Isocitrate <=> 2-Oxoglutarate. Isocitrate + NADP+ <=> Oxalosuccinate + NADPH + H+ (R01899, EC 1.1.1.42). Catalysed by isocitrate dehydrogenase: Mspyr1_27920. Then: Oxalosuccinate <=> 2-Oxoglutarate + CO2 (R00268, EC 1.1.1.42). Catalysed by isocitrate dehydrogenase: Mspyr1_27920. Alternatively: Isocitrate + NADP+ <=> 2-Oxoglutarate + CO2 + NADPH + H+ (R00267, EC 1.1.1.42). Catalysed by isocitrate dehydrogenase: Mspyr1_27920.
4. 2-Oxoglutarate + Enzyme N6-(lipoyl)lysine => [Dihydrolipoyllysine-residue succinyltransferase] S-succinyldihydrolipoyllysine. 2-Oxoglutarate + Thiamin diphosphate <=> 3-Carboxy-1-hydroxypropyl-ThPP + CO2 (R00621, EC 1.2.4.2). Catalysed by multifunctional 2-oxoglutarate metabolism enzyme: Mspyr1_16500. Then: 3-Carboxy-1-hydroxypropyl-ThPP + Enzyme N6-(lipoyl)lysine <=> [Dihydrolipoyllysine-residue succinyltransferase] S-succinyldihydrolipoyllysine + Thiamin diphosphate (R03316, EC 1.2.4.2). Catalysed by multifunctional 2-oxoglutarate metabolism enzyme: Mspyr1_16500. Alternatively: 2-Oxoglutarate + Enzyme N6-(lipoyl)lysine <=> [Dihydrolipoyllysine-residue succinyltransferase] S-succinyldihydrolipoyllysine + CO2 (R01700, EC 1.2.4.2). Catalysed by multifunctional 2-oxoglutarate metabolism enzyme: Mspyr1_16500.
5. [Dihydrolipoyllysine-residue succinyltransferase] S-succinyldihydrolipoyllysine => Succinyl-CoA + Enzyme N6-(dihydrolipoyl)lysine. Succinyl-CoA + Enzyme N6-(dihydrolipoyl)lysine <=> CoA + [Dihydrolipoyllysine-residue succinyltransferase] S-succinyldihydrolipoyllysine (R02570, EC 2.3.1.61). Catalysed by multifunctional 2-oxoglutarate metabolism enzyme: Mspyr1_16500.
6. Enzyme N6-(dihydrolipoyl)lysine <=> Enzyme N6-(lipoyl)lysine. Enzyme N6-(dihydrolipoyl)lysine + NAD+ <=> Enzyme N6-(lipoyl)lysine + NADH + H+ (R07618, EC 1.8.1.4). Catalysed by dihydrolipoyl dehydrogenase: Mspyr1_06690.
  Alternative to steps 4-5: 2-Oxoglutarate <=> Succinyl-CoA. 2 Reduced ferredoxin + Succinyl-CoA + CO2 + 2 H+ <=> 2 Oxidized ferredoxin + 2-Oxoglutarate + CoA (R01197, EC 1.2.7.11, 1.2.7.3). Catalysed by 2-oxoglutarate/2-oxoacid ferredoxin oxidoreductase subunit alpha: Mspyr1_20510; 2-oxoglutarate/2-oxoacid ferredoxin oxidoreductase subunit beta: Mspyr1_20520.
7. Succinyl-CoA <=> Succinate. ATP + Succinate + CoA <=> ADP + Orthophosphate + Succinyl-CoA (R00405, EC 6.2.1.5). Catalysed by succinyl-CoA synthetase alpha subunit: Mspyr1_12660; succinyl-CoA synthetase beta subunit: Mspyr1_12650.
8. Succinate <=> Fumarate. Quinone + Succinate <=> Hydroquinone + Fumarate (R02164, EC 1.3.5.1). Catalysed by succinate dehydrogenase flavoprotein subunit: Mspyr1_01550, Mspyr1_03620, Mspyr1_42560; succinate dehydrogenase iron-sulfur subunit: Mspyr1_03610, Mspyr1_42570; succinate dehydrogenase cytochrome b subunit: Mspyr1_42540; succinate dehydrogenase membrane anchor subunit: Mspyr1_42550.
9. Fumarate <=> (S)-Malate. (S)-Malate <=> Fumarate + H2O (R01082, EC 4.2.1.2). Catalysed by fumarate hydratase, class II: Mspyr1_14890.
10. (S)-Malate <=> Oxaloacetate. (S)-Malate + NAD+ <=> Oxaloacetate + NADH + H+ (R00342, EC 1.1.1.37). Catalysed by malate dehydrogenase: Mspyr1_26700. Alternatively: (S)-Malate + Quinone <=> Oxaloacetate + Hydroquinone (R00361, EC 1.1.5.4). Catalysed by malate dehydrogenase (quinone): Mspyr1_33970.

## De novo purine biosynthesis, PRPP + glutamine => IMP (module M00048, complete in this genome)
1. 5-Phospho-alpha-D-ribose 1-diphosphate + L-Glutamine <=> 5-Phosphoribosylamine. 5-Phosphoribosylamine + Diphosphate + L-Glutamate <=> L-Glutamine + 5-Phospho-alpha-D-ribose 1-diphosphate + H2O (R01072, EC 2.4.2.14). Catalysed by amidophosphoribosyltransferase: Mspyr1_10210.
2. 5-Phosphoribosylamine <=> 5'-Phosphoribosylglycinamide. ATP + 5-Phosphoribosylamine + Glycine <=> ADP + Orthophosphate + 5'-Phosphoribosylglycinamide (R04144, EC 6.3.4.13). Catalysed by phosphoribosylamine---glycine ligase: Mspyr1_09940.
3. 5'-Phosphoribosylglycinamide <=> 5'-Phosphoribosyl-N-formylglycinamide. 10-Formyltetrahydrofolate + 5'-Phosphoribosylglycinamide <=> Tetrahydrofolate + 5'-Phosphoribosyl-N-formylglycinamide (R04325, EC 2.1.2.2). Catalysed by phosphoribosylglycinamide formyltransferase 1: Mspyr1_12730. Alternatively: Formate + ATP + 5'-Phosphoribosylglycinamide <=> ADP + Orthophosphate + 5'-Phosphoribosyl-N-formylglycinamide (R06974, EC 6.3.1.21). Catalysed by phosphoribosylglycinamide formyltransferase 2: Mspyr1_05550, Mspyr1_14630.
4. 5'-Phosphoribosyl-N-formylglycinamide <=> 2-(Formamido)-N1-(5'-phosphoribosyl)acetamidine. ATP + 5'-Phosphoribosyl-N-formylglycinamide + L-Glutamine + H2O <=> ADP + Orthophosphate + 2-(Formamido)-N1-(5'-phosphoribosyl)acetamidine + L-Glutamate (R04463, EC 6.3.5.3). Catalysed by phosphoribosylformylglycinamidine synthase subunit PurS: Mspyr1_10100; phosphoribosylformylglycinamidine synthase subunit PurQ / glutaminase: Mspyr1_10110; phosphoribosylformylglycinamidine synthase subunit PurL: Mspyr1_10160.
5. 2-(Formamido)-N1-(5'-phosphoribosyl)acetamidine <=> Aminoimidazole ribotide. ATP + 2-(Formamido)-N1-(5'-phosphoribosyl)acetamidine <=> ADP + Orthophosphate + Aminoimidazole ribotide (R04208, EC 6.3.3.1). Catalysed by phosphoribosylformylglycinamidine cyclo-ligase: Mspyr1_10230.
6. Aminoimidazole ribotide <=> 5-Carboxyamino-1-(5-phospho-D-ribosyl)imidazole. ATP + Aminoimidazole ribotide + HCO3- <=> ADP + Orthophosphate + 5-Carboxyamino-1-(5-phospho-D-ribosyl)imidazole (R07404, EC 6.3.4.18). Catalysed by 5-(carboxyamino)imidazole ribonucleotide synthase: Mspyr1_40790.
7. 5-Carboxyamino-1-(5-phospho-D-ribosyl)imidazole <=> 1-(5-Phospho-D-ribosyl)-5-amino-4-imidazolecarboxylate (R07405, EC 5.4.99.18). Catalysed by 5-(carboxyamino)imidazole ribonucleotide mutase: Mspyr1_40780.
8. 1-(5-Phospho-D-ribosyl)-5-amino-4-imidazolecarboxylate <=> 1-(5'-Phosphoribosyl)-5-amino-4-(N-succinocarboxamide)-imidazole. ATP + 1-(5-Phospho-D-ribosyl)-5-amino-4-imidazolecarboxylate + L-Aspartate <=> ADP + Orthophosphate + 1-(5'-Phosphoribosyl)-5-amino-4-(N-succinocarboxamide)-imidazole (R04591, EC 6.3.2.6). Catalysed by phosphoribosylaminoimidazole-succinocarboxamide synthase: Mspyr1_10020.
9. 1-(5'-Phosphoribosyl)-5-amino-4-(N-succinocarboxamide)-imidazole <=> 1-(5'-Phosphoribosyl)-5-amino-4-imidazolecarboxamide. 1-(5'-Phosphoribosyl)-5-amino-4-(N-succinocarboxamide)-imidazole <=> Fumarate + 1-(5'-Phosphoribosyl)-5-amino-4-imidazolecarboxamide (R04559, EC 4.3.2.2). Catalysed by adenylosuccinate lyase: Mspyr1_09990.
10. 1-(5'-Phosphoribosyl)-5-amino-4-imidazolecarboxamide <=> 1-(5'-Phosphoribosyl)-5-formamido-4-imidazolecarboxamide. 10-Formyltetrahydrofolate + 1-(5'-Phosphoribosyl)-5-amino-4-imidazolecarboxamide <=> Tetrahydrofolate + 1-(5'-Phosphoribosyl)-5-formamido-4-imidazolecarboxamide (R04560, EC 2.1.2.3). Catalysed by phosphoribosylaminoimidazolecarboxamide formyltransferase / IMP cyclohydrolase: IMP cyclohydrolase (Mspyr1_12740).
11. 1-(5'-Phosphoribosyl)-5-formamido-4-imidazolecarboxamide <=> IMP. IMP + H2O <=> 1-(5'-Phosphoribosyl)-5-formamido-4-imidazolecarboxamide (R01127, EC 3.5.4.10). Catalysed by phosphoribosylaminoimidazolecarboxamide formyltransferase / IMP cyclohydrolase: IMP cyclohydrolase.

## Pentose phosphate pathway (Pentose phosphate cycle) (module M00004, complete in this genome)
1. beta-D-Glucose 6-phosphate <=> D-Glucono-1,5-lactone 6-phosphate. beta-D-Glucose 6-phosphate + NADP+ <=> D-Glucono-1,5-lactone 6-phosphate + NADPH + H+ (R02736, EC 1.1.1.363, 1.1.1.49). Catalysed by glucose-6-phosphate 1-dehydrogenase: Mspyr1_05100, Mspyr1_30370, Mspyr1_36090. Alternatively: beta-D-Glucose 6-phosphate + NAD+ <=> D-Glucono-1,5-lactone 6-phosphate + NADH + H+ (R10907, EC 1.1.1.363). Catalysed by glucose-6-phosphate 1-dehydrogenase: Mspyr1_05100, Mspyr1_30370, Mspyr1_36090.
2. D-Glucono-1,5-lactone 6-phosphate <=> 6-Phospho-D-gluconate. D-Glucono-1,5-lactone 6-phosphate + H2O <=> 6-Phospho-D-gluconate (R02035, EC 3.1.1.31). Catalysed by 6-phosphogluconolactonase: Mspyr1_30390.
3. 6-Phospho-D-gluconate <=> D-Ribulose 5-phosphate. 6-Phospho-D-gluconate + NADP+ <=> D-Ribulose 5-phosphate + CO2 + NADPH + H+ (R01528, EC 1.1.1.44). Catalysed by 6-phosphogluconate dehydrogenase: Mspyr1_00030, Mspyr1_26900. Alternatively: 6-Phospho-D-gluconate + NAD+ <=> D-Ribulose 5-phosphate + CO2 + NADH + H+ (R10221, EC 1.1.1.343). Catalysed by 6-phosphogluconate dehydrogenase: Mspyr1_00030, Mspyr1_26900.
4. D-Ribulose 5-phosphate <=> D-Xylulose 5-phosphate (R01529, EC 5.1.3.1). Catalysed by ribulose-phosphate 3-epimerase: Mspyr1_30690.
5. From the product of step 3: D-Ribulose 5-phosphate <=> D-Ribose 5-phosphate. D-Ribose 5-phosphate <=> D-Ribulose 5-phosphate (R01056, EC 5.3.1.6). Catalysed by ribose 5-phosphate isomerase B: Mspyr1_20130.
6. D-Ribose 5-phosphate + D-Xylulose 5-phosphate <=> Sedoheptulose 7-phosphate + D-Glyceraldehyde 3-phosphate. Sedoheptulose 7-phosphate + D-Glyceraldehyde 3-phosphate <=> D-Ribose 5-phosphate + D-Xylulose 5-phosphate (R01641, EC 2.2.1.1). Catalysed by transketolase: Mspyr1_30350.
7. Sedoheptulose 7-phosphate + D-Glyceraldehyde 3-phosphate <=> D-Erythrose 4-phosphate + D-Fructose 6-phosphate (R08575, EC 2.2.1.2). Catalysed by transaldolase: Mspyr1_30360.
8. D-Erythrose 4-phosphate + D-Xylulose 5-phosphate <=> D-Fructose 6-phosphate + D-Glyceraldehyde 3-phosphate. D-Fructose 6-phosphate + D-Glyceraldehyde 3-phosphate <=> D-Erythrose 4-phosphate + D-Xylulose 5-phosphate (R01067, EC 2.2.1.1). Catalysed by transketolase: Mspyr1_30350.
9. D-Fructose 6-phosphate <=> alpha-D-Glucose 6-phosphate. alpha-D-Glucose 6-phosphate <=> D-Fructose 6-phosphate (R13199, EC 5.3.1.9). Catalysed by glucose-6-phosphate isomerase: Mspyr1_12580.
